Metabolic pathways - Vreelandella venusta Y2 (part 6 of 9)
KEGG pathway hhh01100
Organism: Vreelandella venusta Y2 (Prokaryotes > Bacteria > other Gammaproteobacteria > Vreelandella)
The steps and any description are KEGG's general ones. This genome's genes are matched to them by orthology.
Only part of this genome's gene assignments is listed here.

[Isoleucine biosynthesis, pyruvate => 2-oxobutanoate (module M00535, partly present)]
Step 2: (R)-2-Methylmalate <=> 2-Methylmaleate. (R)-2-Methylmalate <=> 2-Methylmaleate + H2O (R03896, EC 4.2.1.35). Catalysed by 3-isopropylmalate/(R)-2-methylmalate dehydratase large subunit: leuC; 3-isopropylmalate/(R)-2-methylmalate dehydratase small subunit: leuD.
Step 3: 2-Methylmaleate <=> D-erythro-3-Methylmalate. 2-Methylmaleate + H2O <=> D-erythro-3-Methylmalate (R03898, EC 4.2.1.35). Catalysed by 3-isopropylmalate/(R)-2-methylmalate dehydratase large subunit: leuC; 3-isopropylmalate/(R)-2-methylmalate dehydratase small subunit: leuD.
Step 4: D-erythro-3-Methylmalate <=> 2-Oxobutanoate. 2-Oxobutanoate + CO2 + NADH + H+ <=> D-erythro-3-Methylmalate + NAD+ (R00994, EC 1.1.1.85). Catalysed by 3-isopropylmalate dehydrogenase: leuB.

[Cysteine biosynthesis, methionine => cysteine (module M00609, partly present)]
Step 1: L-Methionine <=> S-Adenosyl-L-methionine. Reaction R00177 (CLM76_05100), as in step 1 of module M00034.
Step 2: S-Adenosyl-L-methionine <=> S-Adenosyl-L-homocysteine. Reaction R10404.
Step 3: S-Adenosyl-L-homocysteine <=> S-Ribosyl-L-homocysteine. S-Adenosyl-L-homocysteine + H2O <=> S-Ribosyl-L-homocysteine + Adenine (R00194, EC 3.2.2.9). Catalysed by adenosylhomocysteine nucleosidase: CLM76_15510.
Step 4: S-Ribosyl-L-homocysteine <=> L-Homocysteine. S-Ribosyl-L-homocysteine <=> (S)-4,5-Dihydroxypentane-2,3-dione + L-Homocysteine (R01291, EC 4.4.1.21). Catalysed by S-ribosylhomocysteine lyase: CLM76_01740.
Step 5: L-Homocysteine <=> L-Cystathionine. Reaction R10305.
Step 6: L-Cystathionine <=> L-Cysteine. Reaction R01001.

[Dimethylsulfoniopropionate (DMSP) degradation, demethylation pathway, DMSP => methanethiol (module M00990, partly present)]
Step 1: S,S-Dimethyl-beta-propiothetin <=> 3-(Methylthio)propanoate. Reaction R10333.
Step 2: 3-(Methylthio)propanoate <=> 3-(Methylthio)propanoyl-CoA. ATP + 3-(Methylthio)propanoate + CoA <=> AMP + Diphosphate + 3-(Methylthio)propanoyl-CoA (R10820, EC 6.2.1.44). Catalysed by 3-(methylthio)propionyl---CoA ligase: CLM76_03090, CLM76_11165.
Step 3: 3-(Methylthio)propanoyl-CoA <=> 3-(Methylthio)acryloyl-CoA. 3-(Methylthio)propanoyl-CoA + Acceptor <=> 3-(Methylthio)acryloyl-CoA + Reduced acceptor (R11130, EC 1.3.99.41). Catalysed by 3-(methylsulfanyl)propanoyl-CoA dehydrogenase: CLM76_03080, CLM76_11160, CLM76_12995.
Step 4: 3-(Methylthio)acryloyl-CoA <=> Methanethiol + Acetaldehyde. 3-(Methylthio)acryloyl-CoA + 2 H2O <=> Acetaldehyde + Methanethiol + CoA + CO2 (R10936, EC 4.2.1.155). Catalysed by (methylthio)acryloyl-CoA hydratase: CLM76_03085.

[Tyrosine biosynthesis, chorismate => arogenate => tyrosine (module M00040, partly present)]
Step 1: Chorismate <=> Prephenate (R01715, EC 5.4.99.5). Catalysed by chorismate mutase / prephenate dehydratase: CLM76_15720.
Step 2: Prephenate <=> L-Arogenate. Reaction R01731.
Step 3: L-Arogenate <=> L-Tyrosine. L-Arogenate + NAD+ <=> L-Tyrosine + CO2 + NADH + H+ (R00732, EC 1.3.1.43). Catalysed by cyclohexadieny/prephenate dehydrogenase / 3-phosphoshikimate 1-carboxyvinyltransferase: CLM76_15715.

[Galactose degradation, Leloir pathway, galactose => alpha-D-glucose-1P (module M00632, partly present)]
Step 1: D-Galactose <=> alpha-D-Galactose (R10619, EC 5.1.3.3). Catalysed by aldose 1-epimerase: CLM76_11235.
Step 2: alpha-D-Galactose <=> alpha-D-Galactose 1-phosphate. Reaction R01092.
Step 3: alpha-D-Galactose 1-phosphate + UDP-glucose <=> UDP-alpha-D-galactose + D-Glucose 1-phosphate. Reaction R00955.
Step 4: UDP-alpha-D-galactose <=> UDP-glucose. UDP-glucose <=> UDP-alpha-D-galactose (R00291, EC 5.1.3.2). Catalysed by UDP-glucose 4-epimerase: CLM76_05280, galE (CLM76_17825).

[GDP-DDmanHep biosynthesis, sedoheptulose-7P => GDP-DDmanHep (module M01028, partly present)]
Step 1: Sedoheptulose 7-phosphate <=> D-glycero-alpha-D-manno-Heptose 7-phosphate (R09769, EC 5.3.1.28). Catalysed by D-sedoheptulose 7-phosphate isomerase: CLM76_16920.
Step 2: D-glycero-alpha-D-manno-Heptose 7-phosphate <=> D-glycero-alpha-D-manno-Heptose 1,7-bisphosphate. Reaction R09770.
Step 3: D-glycero-alpha-D-manno-Heptose 1,7-bisphosphate <=> D-glycero-alpha-D-manno-Heptose 1-phosphate. D-glycero-alpha-D-manno-Heptose 1,7-bisphosphate + H2O <=> D-glycero-alpha-D-manno-Heptose 1-phosphate + Orthophosphate (R09771, EC 3.1.3.83). Catalysed by D-glycero-D-manno-heptose 1,7-bisphosphate phosphatase: CLM76_05385.
Step 4: D-glycero-alpha-D-manno-Heptose 1-phosphate <=> GDP-D-glycero-alpha-D-manno-heptose. Reaction R09772.

[GDP-Man biosynthesis, Man => GDP-Man (module M01015, partly present)]
Step 1: D-Mannose <=> D-Mannose 6-phosphate. Reaction R01326.
Step 2: D-Mannose 6-phosphate <=> D-Mannose 1-phosphate (R01818, EC 5.4.2.8). Catalysed by phosphomannomutase / phosphoglucomutase: CLM76_08400.
Step 3: D-Mannose 1-phosphate <=> GDP-mannose. GTP + D-Mannose 1-phosphate <=> Diphosphate + GDP-mannose (R00885, EC 2.7.7.13). Catalysed by mannose-1-phosphate guanylyltransferase: CLM76_11130.

[Further reactions]
3-Hydroxypropionyl-CoA <=> Propenoyl-CoA. 3-Hydroxypropionyl-CoA <=> Propenoyl-CoA + H2O (R03045, EC 4.2.1.17). Catalysed by 3-hydroxyacyl-CoA dehydrogenase / enoyl-CoA hydratase / 3-hydroxybutyryl-CoA epimerase / enoyl-CoA isomerase: CLM76_13115.
2-Hydroxymuconate <=> gamma-Oxalocrotonate (R03966, EC 5.3.2.6). Catalysed by 4-oxalocrotonate tautomerase: CLM76_06040, CLM76_06920.
4-Hydroxy-2-oxopentanoate <=> Pyruvate + Acetaldehyde. Acetaldehyde + Pyruvate <=> 4-Hydroxy-2-oxopentanoate (R00750, EC 4.1.3.39). Catalysed by 4-hydroxy 2-oxovalerate aldolase: CLM76_17715.
2-Hydroxy-5-methyl-cis,cis-muconate <=> 2-Oxo-5-methyl-cis-muconate (R05389, EC 5.3.2.6). Catalysed by 4-oxalocrotonate tautomerase: CLM76_06040, CLM76_06920.
3-Oxo-OPC8-CoA <=> OPC6-CoA. OPC6-CoA + Acetyl-CoA <=> CoA + 3-Oxo-OPC8-CoA (R07891, EC 2.3.1.16). Catalysed by acetyl-CoA acyltransferase: CLM76_13120.
3-Oxo-OPC6-CoA <=> OPC4-CoA. OPC4-CoA + Acetyl-CoA <=> CoA + 3-Oxo-OPC6-CoA (R07895, EC 2.3.1.16). Catalysed by acetyl-CoA acyltransferase: CLM76_13120.
3-Oxo-OPC4-CoA <=> (+)-7-Isojasmonic acid CoA. (+)-7-Isojasmonic acid CoA + Acetyl-CoA <=> CoA + 3-Oxo-OPC4-CoA (R07899, EC 2.3.1.16). Catalysed by acetyl-CoA acyltransferase: CLM76_13120.
Acetoacetyl-CoA <=> (R)-3-Hydroxybutanoyl-CoA. (R)-3-Hydroxybutanoyl-CoA + NADP+ <=> Acetoacetyl-CoA + NADPH + H+ (R01977, EC 1.1.1.36). Catalysed by acetoacetyl-CoA reductase: CLM76_03395.
2-Oxoglutarate <=> L-Glutamate. L-Glutamate + NADP+ + H2O <=> 2-Oxoglutarate + Ammonia + NADPH + H+ (R00248, EC 1.4.1.13, 1.4.1.4). Catalysed by glutamate dehydrogenase (NADP+): CLM76_03915, CLM76_17965; glutamate synthase (NADPH) large chain: CLM76_09880; glutamate synthase (NADPH) small chain: CLM76_09885.
Uroporphyrinogen III <=> Precorrin 2. 2 S-Adenosyl-L-methionine + Uroporphyrinogen III <=> 2 S-Adenosyl-L-homocysteine + Precorrin 2 (R03194, EC 2.1.1.107). Catalysed by uroporphyrin-III C-methyltransferase: cobA (CLM76_10445), cobA (CLM76_14280); uroporphyrin-III C-methyltransferase: CLM76_06225.
Cobyrinate <=> Cob(II)yrinate a,c diamide. Cobyrinate + 2 L-Glutamine + 2 ATP + 2 H2O <=> Cob(II)yrinate a,c diamide + 2 L-Glutamate + 2 ADP + 2 Orthophosphate (R05815, EC 6.3.5.11). Catalysed by cobyrinic acid a,c-diamide synthase: CLM76_13610.
trans-Anhydromevalonate 5-phosphate <=> Isopentenyl phosphate. trans-Anhydromevalonate 5-phosphate <=> Isopentenyl phosphate + CO2 (R12895, EC 4.1.1.126). Catalysed by flavin prenyltransferase: CLM76_13855.
(5S,6S)-6-Amino-5-hydroxycyclohexa-1,3-diene-1-carboxylate <=> (1R,6S)-6-Amino-5-oxocyclohex-2-ene-1-carboxylate (R09707, EC 5.3.3.17). Catalysed by trans-2,3-dihydro-3-hydroxyanthranilate isomerase: CLM76_07855.
5-Aminopentanoate <=> 5-Oxopentanoate. 5-Aminopentanoate + 2-Oxoglutarate <=> 5-Oxopentanoate + L-Glutamate (R02274, EC 2.6.1.48). Catalysed by 4-aminobutyrate aminotransferase / (S)-3-amino-2-methylpropionate transaminase / 5-aminovalerate transaminase: gabT.
5-Oxopentanoate <=> Glutarate. 5-Oxopentanoate + NAD+ + H2O <=> Glutarate + NADH + H+ (R02401, EC 1.2.1.20). Catalysed by succinate-semialdehyde dehydrogenase / glutarate-semialdehyde dehydrogenase: CLM76_01130, gabD.
(S)-2-Hydroxyglutarate <=> 2-Oxoglutarate. (S)-2-Hydroxyglutarate + Quinone <=> 2-Oxoglutarate + Hydroquinone (R12217, EC 1.1.5.13). Catalysed by (S)-2-hydroxyglutarate dehydrogenase: CLM76_09820.
Glutaryl-CoA <=> Crotonoyl-CoA. Glutaryl-CoA + Electron-transferring flavoprotein <=> Crotonoyl-CoA + Reduced electron-transferring flavoprotein + CO2 (R02488, EC 1.3.8.6). Catalysed by glutaryl-CoA dehydrogenase: CLM76_09810.
L-Lysine <=> D-Lysine (R00460, EC 5.1.1.10). Catalysed by amino-acid racemase: CLM76_09705.
2-Oxoadipate <=> (R)-2-Hydroxyglutarate. 2-Oxoadipate + Oxygen <=> (R)-2-Hydroxyglutarate + CO2 (R13011, EC 1.13.11.93). Catalysed by 2-oxoadipate dioxygenase/decarboxylase: CLM76_07135.
Hydrogenobyrinate <=> Hydrogenobyrinate a,c diamide. Hydrogenobyrinate + 2 L-Glutamine + 2 ATP + 2 H2O <=> Hydrogenobyrinate a,c diamide + 2 Orthophosphate + 2 L-Glutamate + 2 ADP (R05224, EC 6.3.5.9). Catalysed by cobyrinic acid a,c-diamide synthase: CLM76_13610.
D-Glycerate <=> 2-Phospho-D-glycerate. D-Glycerate + ATP <=> 2-Phospho-D-glycerate + ADP (R08572, EC 2.7.1.165). Catalysed by glycerate 2-kinase: CLM76_02750.
UDP-glucose <=> UDP-glucuronate. UDP-glucose + H2O + 2 NAD+ <=> UDP-glucuronate + 2 NADH + 2 H+ (R00286, EC 1.1.1.22). Catalysed by UDPglucose 6-dehydrogenase: CLM76_15325, CLM76_17645.
D-Xylulose <=> D-Xylulose 5-phosphate. ATP + D-Xylulose <=> ADP + D-Xylulose 5-phosphate (R01639, EC 2.7.1.17). Catalysed by xylulokinase: xylB (CLM76_11450).
2-(1,2-Epoxy-1,2-dihydrophenyl)acetyl-CoA <=> 2-Oxepin-2(3H)-ylideneacetyl-CoA (R09837, EC 5.3.3.18). Catalysed by 2-(1,2-epoxy-1,2-dihydrophenyl)acetyl-CoA isomerase: CLM76_14930.
3-Oxo-5,6-dehydrosuberyl-CoA <=> 5-Carboxy-2-pentenoyl-CoA. 3-Oxo-5,6-dehydrosuberyl-CoA + CoA <=> 5-Carboxy-2-pentenoyl-CoA + Acetyl-CoA (R09839, EC 2.3.1.223). Catalysed by 2-(1,2-epoxy-1,2-dihydrophenyl)acetyl-CoA isomerase: CLM76_14930.
5-Carboxy-2-pentenoyl-CoA <=> (3S)-3-Hydroxyadipyl-CoA. 5-Carboxy-2-pentenoyl-CoA + H2O <=> (3S)-3-Hydroxyadipyl-CoA (R06942, EC 4.2.1.17). Catalysed by 3-hydroxyacyl-CoA dehydrogenase / enoyl-CoA hydratase / 3-hydroxybutyryl-CoA epimerase / enoyl-CoA isomerase: CLM76_13115.
(3S)-3-Hydroxyadipyl-CoA <=> 3-Oxoadipyl-CoA. (3S)-3-Hydroxyadipyl-CoA + NAD+ <=> 3-Oxoadipyl-CoA + NADH + H+ (R06941, EC 1.1.1.157, 1.1.1.35). Catalysed by 3-hydroxybutyryl-CoA dehydrogenase: CLM76_06955, CLM76_11170, CLM76_14890; 3-hydroxyacyl-CoA dehydrogenase / enoyl-CoA hydratase / 3-hydroxybutyryl-CoA epimerase / enoyl-CoA isomerase: CLM76_13115.
3-Oxoadipyl-CoA <=> Succinyl-CoA. Succinyl-CoA + Acetyl-CoA <=> CoA + 3-Oxoadipyl-CoA (R00829, EC 2.3.1.16). Catalysed by acetyl-CoA acyltransferase: CLM76_13120.
Coproporphyrin III <=> Fe-coproporphyrin III. Fe-coproporphyrin III + 2 H+ <=> Coproporphyrin III + Fe2+ (R11329, EC 4.99.1.9). Catalysed by protoporphyrin/coproporphyrin ferrochelatase: CLM76_00160.
Pyruvate <=> L-Alanine. L-Alanine + 2-Oxoglutarate <=> Pyruvate + L-Glutamate (R00258, EC 2.6.1.2). Catalysed by alanine-synthesizing transaminase: CLM76_11930.
N-Acetyl-L-citrulline <=> L-Citrulline. N-Acetyl-L-citrulline + H2O <=> Acetate + L-Citrulline (R09107, EC 3.5.1.16). Catalysed by acetylornithine deacetylase: argE.
Indoleglycerol phosphate <=> Indole. Indoleglycerol phosphate <=> Indole + D-Glyceraldehyde 3-phosphate (R02340, EC 4.2.1.20). Catalysed by tryptophan synthase alpha chain: CLM76_00535, CLM76_14210; tryptophan synthase beta chain: trpB.
Acetate <=> Acetyl-CoA. ATP + Acetate + CoA <=> AMP + Diphosphate + Acetyl-CoA (R00235, EC 6.2.1.1). Catalysed by acetyl-CoA synthetase: acs (CLM76_02340), CLM76_12985.
5,10-Methylenetetrahydrofolate <=> 5-Methyltetrahydrofolate. 5-Methyltetrahydrofolate + NAD+ <=> 5,10-Methylenetetrahydrofolate + NADH + H+ (R07168, EC 1.5.1.54). Catalysed by methylenetetrahydrofolate reductase (NADH): metF (CLM76_05070).
2-[(2-Aminoethylcarbamoyl)methyl]-2-hydroxybutanedioate <=> 2-[(L-Alanin-3-ylcarbamoyl)methyl]-3-(2-aminoethylcarbamoyl)-2-hydroxypropanoate. ATP + 2-[(2-Aminoethylcarbamoyl)methyl]-2-hydroxybutanedioate + L-2,3-Diaminopropanoate <=> AMP + Diphosphate + 2-[(L-Alanin-3-ylcarbamoyl)methyl]-3-(2-aminoethylcarbamoyl)-2-hydroxypropanoate (R12311, EC 6.3.2.55). Catalysed by 2-[(L-alanin-3-ylcarbamoyl)methyl]-3-(2-aminoethylcarbamoyl)-2-hydroxypropanoate/diaminobutyryl-citryl-ethanolamine synthase: CLM76_01230.
2-[(L-Alanin-3-ylcarbamoyl)methyl]-3-(2-aminoethylcarbamoyl)-2-hydroxypropanoate <=> Staphyloferrin B. ATP + 2-[(L-Alanin-3-ylcarbamoyl)methyl]-3-(2-aminoethylcarbamoyl)-2-hydroxypropanoate + 2-Oxoglutarate <=> AMP + Diphosphate + Staphyloferrin B (R12312, EC 6.3.2.56). Catalysed by staphyloferrin B/achromobactin synthase: CLM76_01220.
Thiamin monophosphate <=> Thiamine. Thiamin monophosphate + H2O <=> Thiamine + Orthophosphate (R02135, EC 3.1.3.100). Catalysed by ribosome biogenesis GTPase / thiamine phosphate phosphatase: CLM76_17265.
2-trans,6-trans-Farnesal <=> Farnesoic acid. 2-trans,6-trans-Farnesal + NAD+ + H2O <=> Farnesoic acid + NADH + H+ (R08146, EC 1.2.1.3). Catalysed by aldehyde dehydrogenase (NAD+): CLM76_07590.
Maleamate <=> Maleic acid. Maleic acid + Ammonia <=> Maleamate + H2O (R03540, EC 3.5.1.107). Catalysed by maleamate amidohydrolase: CLM76_08855.
Maleic acid <=> Fumarate (R01087, EC 5.2.1.1). Catalysed by maleate isomerase: CLM76_12100.
L-Threonine <=> 2-Oxobutanoate. L-Threonine <=> 2-Oxobutanoate + Ammonia (R00996, EC 4.3.1.19). Catalysed by threonine dehydratase: ilvA (CLM76_05270).
L-Serine <=> O-Acetyl-L-serine. L-Serine + Acetyl-CoA <=> O-Acetyl-L-serine + CoA (R00586, EC 2.3.1.30). Catalysed by serine O-acetyltransferase: cysE (CLM76_09140).
Ammonia <=> L-Glutamine. ATP + L-Glutamate + Ammonia <=> ADP + Orthophosphate + L-Glutamine (R00253, EC 6.3.1.2). Catalysed by glutamine synthetase: glnA (CLM76_04120).
(2R)-3-Sulfolactate <=> 3-Sulfopyruvate. (2R)-3-Sulfolactate + NAD+ <=> 3-Sulfopyruvate + NADH + H+ (R07136, EC 1.1.1.37). Catalysed by malate dehydrogenase: CLM76_17925.
L-Tyrosine <=> 3-(4-Hydroxyphenyl)pyruvate. L-Tyrosine + 2-Oxoglutarate <=> 3-(4-Hydroxyphenyl)pyruvate + L-Glutamate (R00734, EC 2.6.1.1, 2.6.1.9). Catalysed by aspartate aminotransferase: CLM76_14265; histidinol-phosphate aminotransferase: CLM76_02980, CLM76_09585.
3-Oxopropanoate <=> Acetyl-CoA. 3-Oxopropanoate + CoA + NAD+ <=> Acetyl-CoA + CO2 + NADH + H+ (R00705, EC 1.2.1.18, 1.2.1.27). Catalysed by malonate-semialdehyde dehydrogenase (acetylating) / methylmalonate-semialdehyde dehydrogenase: mmsA (CLM76_00730), mmsA (CLM76_01120), mmsA (CLM76_03075), mmsA (CLM76_07830).
3-Oxopropanoate <=> Acetyl-CoA. 3-Oxopropanoate + CoA + NADP+ <=> Acetyl-CoA + CO2 + NADPH + H+ (R00706, EC 1.2.1.18). Catalysed by malonate-semialdehyde dehydrogenase (acetylating) / methylmalonate-semialdehyde dehydrogenase: mmsA.
Reduced FMN <=> FMN. Reduced FMN + NAD+ <=> FMN + NADH + H+ (R05705, EC 1.5.1.36). Catalysed by 4-hydroxyphenylacetate 3-hydroxylase, reductase component: CLM76_06925.
Acetoacetate <=> (R)-3-Hydroxybutanoate. (R)-3-Hydroxybutanoate + NAD+ <=> Acetoacetate + NADH + H+ (R01361, EC 1.1.1.30). Catalysed by 3-hydroxybutyrate dehydrogenase: CLM76_15535.
L-Serine <=> Pyruvate. L-Serine <=> Pyruvate + Ammonia (R00220, EC 4.3.1.17, 4.3.1.19). Catalysed by L-serine dehydratase: CLM76_01415; threonine dehydratase: ilvA.
3-Aminopropanal <=> beta-Alanine. 3-Aminopropanal + NAD+ + H2O <=> beta-Alanine + NADH + H+ (R00904, EC 1.2.1.3). Catalysed by aldehyde dehydrogenase (NAD+): CLM76_07590.
8-Amino-7-(carboxyamino)nonanoate <=> Dethiobiotin. 8-Amino-7-(carboxyamino)nonanoate + ATP <=> Dethiobiotin + ADP + Orthophosphate (R12934, EC 6.3.3.3). Catalysed by dethiobiotin synthetase: bioD.
CDP-4-dehydro-6-deoxy-D-glucose <=> CDP-4-dehydro-3,6-dideoxy-D-glucose. CDP-4-dehydro-3,6-dideoxy-D-glucose + NAD+ + H2O <=> CDP-4-dehydro-6-deoxy-D-glucose + NADH + H+ (R03391, EC 1.17.1.1). Catalysed by CDP-4-dehydro-6-deoxyglucose reductase, E3: CLM76_08600.
CDP-4-dehydro-6-deoxy-D-glucose <=> CDP-4-dehydro-3,6-dideoxy-D-glucose. CDP-4-dehydro-3,6-dideoxy-D-glucose + NADP+ + H2O <=> CDP-4-dehydro-6-deoxy-D-glucose + NADPH + H+ (R03392, EC 1.17.1.1). Catalysed by CDP-4-dehydro-6-deoxyglucose reductase, E3: CLM76_08600.
1D-myo-Inositol 3-phosphate <=> myo-Inositol. 1D-myo-Inositol 3-phosphate + H2O <=> myo-Inositol + Orthophosphate (R01187, EC 3.1.3.25). Catalysed by myo-inositol-1(or 4)-monophosphatase: CLM76_09150, CLM76_15645.
N4-Acetylaminobutanal <=> 4-Acetamidobutanoate. N4-Acetylaminobutanal + NAD+ + H2O <=> 4-Acetamidobutanoate + NADH + H+ (R05050, EC 1.2.1.3). Catalysed by aldehyde dehydrogenase (NAD+): CLM76_07590.
(S)-Malate <=> Pyruvate + CO2. (S)-Malate + NADP+ <=> Pyruvate + CO2 + NADPH + H+ (R00216, EC 1.1.1.40). Catalysed by malate dehydrogenase (oxaloacetate-decarboxylating)(NADP+): CLM76_02495.
Sulfate <=> Adenylyl sulfate. ATP + Sulfate <=> Diphosphate + Adenylyl sulfate (R00529, EC 2.7.7.4). Catalysed by sulfate adenylyltransferase subunit 1: CLM76_17445; sulfate adenylyltransferase subunit 2: CLM76_17450.
3'-Phosphoadenylyl sulfate <=> Sulfite. Thioredoxin + 3'-Phosphoadenylyl sulfate <=> Thioredoxin disulfide + Sulfite + Adenosine 3',5'-bisphosphate (R02021, EC 1.8.4.8). Catalysed by phosphoadenosine phosphosulfate reductase: CLM76_12670.
Sulfite <=> Hydrogen sulfide. Hydrogen sulfide + 3 NADP+ + 3 H2O <=> Sulfite + 3 NADPH + 3 H+ (R00858, EC 1.8.1.2). Catalysed by sulfite reductase (NADPH) hemoprotein beta-component: CLM76_15200.
1-Acyl-sn-glycerol 3-phosphate <=> Phosphatidate. Phosphatidate + CoA <=> 1-Acyl-sn-glycerol 3-phosphate + Acyl-CoA (R02241, EC 2.3.1.51). Catalysed by 1-acyl-sn-glycerol-3-phosphate acyltransferase: CLM76_03350, CLM76_04665.
2,5-Dioxopentanoate <=> 2-Oxoglutarate. 2,5-Dioxopentanoate + NADP+ + H2O <=> 2-Oxoglutarate + NADPH + H+ (R00264, EC 1.2.1.26, 1.2.1.3). Catalysed by aldehyde dehydrogenase (NAD+): CLM76_07590; 2,5-dioxopentanoate dehydrogenase: CLM76_11195.
(S)-1-Pyrroline-5-carboxylate <=> L-Proline. L-Proline + NAD+ <=> (S)-1-Pyrroline-5-carboxylate + NADH + H+ (R01248, EC 1.5.1.2). Catalysed by pyrroline-5-carboxylate reductase: CLM76_03520.
Prephenate <=> Phenylpyruvate. Prephenate <=> Phenylpyruvate + H2O + CO2 (R01373, EC 4.2.1.51). Catalysed by chorismate mutase / prephenate dehydratase: CLM76_15720.
Phenylpyruvate <=> L-Phenylalanine. L-Phenylalanine + 2-Oxoglutarate <=> Phenylpyruvate + L-Glutamate (R00694, EC 2.6.1.1, 2.6.1.9). Catalysed by aspartate aminotransferase: CLM76_14265; histidinol-phosphate aminotransferase: CLM76_02980, CLM76_09585.
Prephenate <=> 3-(4-Hydroxyphenyl)pyruvate. Prephenate + NAD+ <=> 3-(4-Hydroxyphenyl)pyruvate + CO2 + NADH + H+ (R01728, EC 1.3.1.12). Catalysed by cyclohexadieny/prephenate dehydrogenase / 3-phosphoshikimate 1-carboxyvinyltransferase: CLM76_15715.
L-Ornithine <=> D-Ornithine (R00672, EC 5.1.1.10). Catalysed by amino-acid racemase: CLM76_09705.
L-Arogenate <=> L-Phenylalanine. L-Arogenate <=> L-Phenylalanine + H2O + CO2 (R00691, EC 4.2.1.51). Catalysed by chorismate mutase / prephenate dehydratase: CLM76_15720.
Nitrite <=> Ammonia. Ammonia + 3 NADP+ + 2 H2O <=> Nitrite + 3 NADPH + 3 H+ (R00789, EC 1.7.1.4). Catalysed by nitrite reductase [NAD(P)H] large subunit: CLM76_10435.
D-Glucose 1-phosphate <=> D-Glucose 6-phosphate (R08639, EC 5.4.2.2). Catalysed by phosphoglucomutase: CLM76_17620; phosphomannomutase / phosphoglucomutase: CLM76_08400.
Thiosulfate <=> Tetrathionate. 2 Thiosulfate + 2 Ferricytochrome c <=> Tetrathionate + 2 Ferrocytochrome c (R00029, EC 1.8.2.2). Catalysed by thiosulfate dehydrogenase: CLM76_18075.
Hexadecanoic acid <=> Palmitoyl-CoA. ATP + Hexadecanoic acid + CoA <=> AMP + Palmitoyl-CoA + Diphosphate (R01280, EC 6.2.1.3). Catalysed by long-chain-fatty-acid---CoA ligase: CLM76_01900, CLM76_12870, CLM76_14900.
D-Ribose 5-phosphate <=> 5-Phospho-alpha-D-ribose 1-diphosphate. ATP + D-Ribose 5-phosphate <=> AMP + 5-Phospho-alpha-D-ribose 1-diphosphate (R01049, EC 2.7.6.1). Catalysed by ribose-phosphate pyrophosphokinase: CLM76_12355.
2-Oxoadipate <=> Glutaryl-CoA. 2-Oxoadipate + CoA + NAD+ <=> Glutaryl-CoA + CO2 + NADH + H+ (R01933, EC 1.2.1.-). Catalysed by dihydrolipoyl dehydrogenase: lpdA; 2-oxoglutarate dehydrogenase E2 component (dihydrolipoamide succinyltransferase): CLM76_11630.
Malonyl-[acyl-carrier protein] + Hexadecanoyl-[acp] <=> 3-Oxostearoyl-[acp]. Hexadecanoyl-[acp] + Malonyl-[acyl-carrier protein] <=> 3-Oxostearoyl-[acp] + Acyl-carrier protein + CO2 (R07762, EC 2.3.1.179, 2.3.1.41). Catalysed by 3-oxoacyl-[acyl-carrier-protein] synthase I: CLM76_04660; 3-oxoacyl-[acyl-carrier-protein] synthase II: fabF.
3-Oxostearoyl-[acp] <=> (3R)-3-Hydroxyoctadecanoyl-[acyl-carrier protein]. 3-Oxostearoyl-[acp] + NADPH + H+ <=> (3R)-3-Hydroxyoctadecanoyl-[acyl-carrier protein] + NADP+ (R07763, EC 1.1.1.100). Catalysed by 3-oxoacyl-[acyl-carrier protein] reductase: CLM76_06895, fabG.
(3R)-3-Hydroxyoctadecanoyl-[acyl-carrier protein] <=> (2E)-Octadecenoyl-[acp]. (3R)-3-Hydroxyoctadecanoyl-[acyl-carrier protein] <=> (2E)-Octadecenoyl-[acp] + H2O (R07764, EC 2.3.1.-, 4.2.1.-). Catalysed by 3-hydroxyacyl-[acyl-carrier-protein] dehydratase: fabZ.
Retinol <=> Retinal. Retinol + NAD+ <=> Retinal + NADH + H+ (R02124, EC 1.1.1.1). Catalysed by alcohol dehydrogenase: CLM76_05915; S-(hydroxymethyl)glutathione dehydrogenase / alcohol dehydrogenase: CLM76_01405; alcohol dehydrogenase, propanol-preferring: CLM76_05915, CLM76_01925.
CoA <=> Acyl-carrier protein. CoA + Apo-[acyl-carrier protein] <=> Adenosine 3',5'-bisphosphate + Acyl-carrier protein (R01625, EC 2.7.8.7). Catalysed by holo-[acyl-carrier protein] synthase: CLM76_16470.
Acyl-carrier protein <=> Pantetheine 4'-phosphate. Acyl-carrier protein + H2O <=> Pantetheine 4'-phosphate + Apo-[acyl-carrier protein] (R01623, EC 3.1.4.14). Catalysed by acyl carrier protein phosphodiesterase: CLM76_12815.
Pantetheine 4'-phosphate <=> Dephospho-CoA. Dephospho-CoA + H2O <=> Pantetheine 4'-phosphate + AMP (R03036, EC 3.6.1.9). Catalysed by nucleoside triphosphate diphosphatase: CLM76_16445.
Acetyl-CoA <=> Malonyl-CoA. Malonyl-CoA <=> Acetyl-CoA + CO2 (R00233, EC 4.1.1.9). Catalysed by malonyl-CoA decarboxylase: CLM76_07630.
Acetoacetyl-CoA <=> Acetoacetate. Succinyl-CoA + Acetoacetate <=> Succinate + Acetoacetyl-CoA (R00410, EC 2.8.3.5). Catalysed by 3-oxoacid CoA-transferase subunit A: CLM76_15560; 3-oxoacid CoA-transferase subunit B: CLM76_15555.
Acetoacetyl-CoA <=> (S)-3-Hydroxybutanoyl-CoA. (S)-3-Hydroxybutanoyl-CoA + NADP+ <=> Acetoacetyl-CoA + NADPH + H+ (R01976, EC 1.1.1.157). Catalysed by 3-hydroxybutyryl-CoA dehydrogenase: CLM76_06955, CLM76_11170, CLM76_14890.
(S)-3-Hydroxybutanoyl-CoA <=> (R)-3-Hydroxybutanoyl-CoA (R03276, EC 5.1.2.3). Catalysed by 3-hydroxyacyl-CoA dehydrogenase / enoyl-CoA hydratase / 3-hydroxybutyryl-CoA epimerase / enoyl-CoA isomerase: CLM76_13115.
(R)-3-Hydroxybutanoyl-CoA <=> Poly-beta-hydroxybutyrate. n (R)-3-Hydroxybutanoyl-CoA <=> Poly-beta-hydroxybutyrate + n CoA (R04254, EC 2.3.1.304). Catalysed by poly[(R)-3-hydroxyalkanoate] polymerase subunit PhaC: CLM76_12275.
Crotonoyl-CoA <=> Butanoyl-CoA. Butanoyl-CoA + NAD+ <=> Crotonoyl-CoA + NADH + H+ (R01171, EC 1.3.1.44). Catalysed by enoyl-[acyl-carrier protein] reductase / trans-2-enoyl-CoA reductase (NAD+): CLM76_00975.
3-Oxopropanoate <=> beta-Alanine. L-Alanine + 3-Oxopropanoate <=> Pyruvate + beta-Alanine (R00907, EC 2.6.1.18). Catalysed by beta-alanine--pyruvate transaminase: CLM76_07825.
3-Oxopropanoate <=> beta-Alanine. beta-Alanine + 2-Oxoglutarate <=> 3-Oxopropanoate + L-Glutamate (R00908, EC 2.6.1.19). Catalysed by 4-aminobutyrate aminotransferase / (S)-3-amino-2-methylpropionate transaminase / 5-aminovalerate transaminase: gabT.
Propanoyl-CoA <=> Propanoyl phosphate. Propanoyl-CoA + Orthophosphate <=> Propanoyl phosphate + CoA (R00921, EC 2.3.1.8). Catalysed by phosphate acetyltransferase: CLM76_10800.
Methylmalonate <=> (R)-Methylmalonyl-CoA. Methylmalonate + CoA + ATP <=> (R)-Methylmalonyl-CoA + AMP + Diphosphate (R03383, EC 6.2.1.-). Catalysed by malonyl-CoA/methylmalonyl-CoA synthetase: CLM76_07625.
Propanoyl-CoA <=> 2-Methylacetoacetyl-CoA. Propanoyl-CoA + Acetyl-CoA <=> CoA + 2-Methylacetoacetyl-CoA (R00927, EC 2.3.1.16). Catalysed by acetyl-CoA acyltransferase: CLM76_13120.
Propanoyl-CoA <=> Enzyme N6-(S-propyldihydrolipoyl)lysine. Propanoyl-CoA + Enzyme N6-(dihydrolipoyl)lysine <=> CoA + Enzyme N6-(S-propyldihydrolipoyl)lysine (R10998, EC 2.3.1.168). Catalysed by 2-oxoisovalerate dehydrogenase E2 component (dihydrolipoyl transacylase): CLM76_14850.
L-Glutamate <=> L-Glutamine. L-Glutamine + H2O <=> L-Glutamate + Ammonia (R00256, EC 3.5.1.2, 6.3.5.5). Catalysed by glutaminase: CLM76_13705; carbamoyl-phosphate synthase large subunit: carB; carbamoyl-phosphate synthase small subunit: CLM76_03700.
2-Oxoglutaramate <=> 2-Oxoglutarate. 2-Oxoglutaramate + H2O <=> 2-Oxoglutarate + Ammonia (R00269, EC 3.5.1.3). Catalysed by omega-amidase: CLM76_14980.
L-Glutamate <=> D-Glutamate (R00260, EC 5.1.1.3). Catalysed by glutamate racemase: CLM76_11865.
2-Oxoglutarate <=> L-Glutamate. 2 L-Glutamate + NADP+ <=> L-Glutamine + 2-Oxoglutarate + NADPH + H+ (R00114, EC 1.4.1.13). Catalysed by glutamate synthase (NADPH) large chain: CLM76_09880; glutamate synthase (NADPH) small chain: CLM76_09885.
L-Glutamate <=> (S)-1-Pyrroline-5-carboxylate. (S)-1-Pyrroline-5-carboxylate + NAD+ + 2 H2O <=> L-Glutamate + NADH + H+ (R00707, EC 1.2.1.88). Catalysed by RHH-type transcriptional regulator, proline utilization regulon repressor / proline dehydrogenase / delta 1-pyrroline-5-carboxylate dehydrogenase: CLM76_13215.
2-Oxoglutarate <=> L-Glutamate. L-Glutamate + NAD+ + H2O <=> 2-Oxoglutarate + Ammonia + NADH + H+ (R00243, EC 1.4.1.2). Catalysed by glutamate dehydrogenase: CLM76_11875.
Glyoxylate <=> Glycolate. Glycolate + NADP+ <=> Glyoxylate + NADPH + H+ (R00465, EC 1.1.1.79). Catalysed by glyoxylate/hydroxypyruvate reductase: CLM76_01785.
(4R)-4-Hydroxy-2-oxoglutarate <=> L-erythro-4-Hydroxyglutamate. L-erythro-4-Hydroxyglutamate + 2-Oxoglutarate <=> (4R)-4-Hydroxy-2-oxoglutarate + L-Glutamate (R05052, EC 2.6.1.1). Catalysed by aspartate aminotransferase: CLM76_14265.
L-erythro-4-Hydroxyglutamate <=> L-1-Pyrroline-3-hydroxy-5-carboxylate. L-1-Pyrroline-3-hydroxy-5-carboxylate + NAD+ + 2 H2O <=> L-erythro-4-Hydroxyglutamate + NADH + H+ (R04444, EC 1.2.1.88). Catalysed by RHH-type transcriptional regulator, proline utilization regulon repressor / proline dehydrogenase / delta 1-pyrroline-5-carboxylate dehydrogenase: CLM76_13215.
L-erythro-4-Hydroxyglutamate <=> L-1-Pyrroline-3-hydroxy-5-carboxylate. L-1-Pyrroline-3-hydroxy-5-carboxylate + NADP+ + 2 H2O <=> L-erythro-4-Hydroxyglutamate + NADPH + H+ (R04445, EC 1.2.1.88). Catalysed by RHH-type transcriptional regulator, proline utilization regulon repressor / proline dehydrogenase / delta 1-pyrroline-5-carboxylate dehydrogenase: CLM76_13215.
